Pantothenate and CoA biosynthesis in Catonella morbi
Subsystem of 43997.0 (lanl/friendlyNets), a genome-scale metabolic model of Catonella morbi. It holds 9 reactions and 8 genes.
The model file names no subsystems; reactions are grouped by the subsystem or pathway that their identifiers have in BiGG, VMH, KEGG or MetaCyc, so a group may be only a fragment of its pathway.

reaction | equation | compartment | EC | gene rule | PMID
rxn06023_c0: CoA:apo-[acyl-carrier-protein] pantetheinephosphotransferase | apo-ACP + CoA <=> Adenosine 3-5-bisphosphate + ACP | cytosol | 2.7.8.-, 2.7.8.7 | ESL01975.1 | -
rxn12510_c0: ATP:pantothenate 4'-phosphotransferase | PAN + ATP => 4-phosphopantothenate + ADP + H+ | cytosol | 2.7.1.33 | ESL03989.1 | -
rxn03047_c0: ATP:pantothenate 4'-phosphotransferase | N-Pantothenoylcysteine + ATP => (R)-4'-Phosphopantothenoyl-L-cysteine + ADP + H+ | cytosol | 2.7.1.33 | ESL03989.1 | -
rxn01790_c0: (R)-Pantoate:NADP+ 2-oxidoreductase | Pantoate + NADP <=> 2-Dehydropantoate + NADPH + H+ | cytosol | 1.1.1.169 | ESL01865.1 or ESL01504.1 | -
rxn02128_c0: ATP:pantothenate 4'-phosphotransferase | Pantetheine + ATP => ADP + H+ + Phosphopantetheine | cytosol | 2.7.1.33, 2.7.1.34 | ESL03989.1 | -
rxn02175_c0: ATP:pantetheine-4'-phosphate adenylyltransferase | Phosphopantetheine + ATP => PPi + Dephospho-CoA | cytosol | 2.7.7.3 | ESL01579.1 | -
rxn00100_c0: ATP:dephospho-CoA 3'-phosphotransferase | Dephospho-CoA + ATP => ADP + CoA + H+ | cytosol | 2.7.1.24 | ESL04436.1 | -
rxn02186_c0: 2,3-Dihydroxy-3-methylbutanoate:NADP+ oxidoreductase (isomerizing) | ALCTT + NADPH + H+ <=> NADP + 2,3-Dihydroxy-isovalerate | cytosol | 1.1.1.86 | ESL01964.1 | -
rxn00898_c0: 2,3-Dihydroxy-3-methylbutanoate hydro-lyase | 2,3-Dihydroxy-isovalerate => 3-Methyl-2-oxobutanoate + H2O | cytosol | 4.2.1.9 | ESL02759.1 | -